KBase model GCF_001421015.1: Streptomycin biosynthesis
Organism: Paenibacillus bovis
7 reactions and 9 genes.
The model file names no subsystems; reactions are grouped by the subsystem or pathway that their identifiers have in BiGG, VMH, KEGG or MetaCyc, so a group may be only a fragment of its pathway.

1. dTTP:alpha-D-glucose-1-phosphate thymidylyltransferase, EC 2.7.7.24
   Glucose-1-phosphate + TTP ⇌ PPi + dTDPglucose  (cytosol)
   Genes: AR543_RS22215

2. dTDPglucose 4,6-hydro-lyase, EC 4.2.1.46
   dTDPglucose → H2O + dTDP-4-oxo-6-deoxy-D-glucose  (cytosol)
   Genes: AR543_RS22205

3. dTDP-4-dehydro-6-deoxy-D-glucose 3,5-epimerase, EC 5.1.3.13
   dTDP-4-oxo-6-deoxy-D-glucose ⇌ dTDP-4-oxo-L-rhamnose  (cytosol)
   Genes: AR543_RS22210

4. dTDP-6-deoxy-L-mannose:NADP+ 4-oxidoreductase, EC 1.1.1.133
   NADP + dTDP-rhamnose ⇌ NADPH + H+ + dTDP-4-oxo-L-rhamnose  (cytosol)
   Genes: AR543_RS22200

5. 1D-myo-Inositol 3-phosphate phosphohydrolase, EC 3.1.3.25
   H2O + Inositol 3-phosphate → Phosphate + L-Inositol  (cytosol)
   Genes: AR543_RS05510

6. myo-Inositol:NAD+ 2-oxidoreductase, EC 1.1.1.18
   NAD + L-Inositol ⇌ NADH + H+ + 2-Inosose  (cytosol)
   Genes: AR543_RS19170 and AR543_RS15550

7. ATP:D-glucose 6-phosphotransferase, EC 2.7.1.1, 2.7.1.2
   ATP + D-Glucose ⇌ ADP + H+ + D-glucose-6-phosphate  (cytosol)
   Genes: AR543_RS03590 and AR543_RS05260